Cardiolipin Biosynthesis CL(a-13:0/i-19:0/i-24:0/i-19:0) (SMP0047831, PW048737)

Organism: Homo sapiens
Category: Disease

Summary
Cardiolipin (CL) is an important component of the inner mitochondrial membrane where it constitutes about 20% of the total lipid composition. It is essential for the optimal function of numerous enzymes that are involved in mitochondrial energy metabolism. (Wikipedia) Cardiolipin biosynthesis occurs mainly in the mitochondria, but there also exists an alternative synthesis route for CDP-diacylglycerol that takes place in the endoplasmic reticulum. This second route may supplement this pathway. All membrane-localized enzymes are coloured dark green in the image. First, dihydroxyacetone phosphate (or glycerone phosphate) from glycolysis is used by the cytosolic enzyme glycerol-3-phosphate dehydrogenase [NAD(+)] to synthesize sn-glycerol 3-phosphate. Second, the mitochondrial outer membrane enzyme glycerol-3-phosphate acyltransferase esterifies an acyl-group to the sn-1 position of sn-glycerol 3-phosphate to form 1-acyl-sn-glycerol 3-phosphate (lysophosphatidic acid or LPA). Third, the enzyme 1-acyl-sn-glycerol-3-phosphate acyltransferase converts LPA into phosphatidic acid (PA or 1,2-diacyl-sn-glycerol 3-phosphate) by esterifying an acyl-group to the sn-2 position of the glycerol backbone. PA is then transferred to the inner mitochondrial membrane to continue cardiolipin synthesis. Fourth, magnesium-dependent phosphatidate cytidylyltransferase catalyzes the conversion of PA into CDP-diacylglycerol. Fifth, CDP-diacylglycerol--glycerol-3-phosphate 3-phosphatidyltransferase synthesizes phosphatidylglycerophosphate (PGP). Sixth, phosphatidylglycerophosphatase and protein-tyrosine phosphatase dephosphorylates PGP to form phosphatidylglycerol (PG). Last, cardiolipin synthase catalyzes the synthesis of cardiolipin by transferring a phosphatidyl group from a second CDP-diacylglycerol to PG. It requires a divalent metal cation cofactor. Newly synthesized cardiolipins undergo remodeling, a process carried out by the enzyme tafazzin. A mutated tafazzin gene disrupts this post-synthetic remodeling and causes Barth syndrome (BTHS), an X-linked human disease (PMID: 16973164). BTHS patients seem to lack acyl specificity and consequently, many potential cardiolipin species can exist (PMID: 16226238).

Reactions and transport
1. NADH + Dihydroxyacetone phosphate + Hydrogen Ion => NAD + Glycerol 3-phosphate; catalysed by Glycerol-3-phosphate dehydrogenase [NAD(+)], cytoplasmic (GPD1)
2. Anteisotridecanoyl-CoA + Glycerol 3-phosphate => Coenzyme A + LPA(a-13:0/0:0); catalysed by Glycerol-3-phosphate acyltransferase 1, mitochondrial (GPAM)
3. LPA(a-13:0/0:0) + Isononadecanoyl-CoA => Coenzyme A + PA(a-13:0/i-19:0); catalysed by 1-acyl-sn-glycerol-3-phosphate acyltransferase epsilon (AGPAT5)
4. Cytidine triphosphate + PA(a-13:0/i-19:0) => CDP-DG(a-13:0/i-19:0) + Pyrophosphate; catalysed by Phosphatidate cytidylyltransferase 2 (CDS2); EC 2.7.7.41
5. CDP-DG(a-13:0/i-19:0) + Glycerol 3-phosphate => Cytidine monophosphate + PGP(a-13:0/i-19:0); catalysed by CDP-diacylglycerol--glycerol-3-phosphate 3-phosphatidyltransferase, mitochondrial (PGS1); EC 2.7.8.5
6. Water + PGP(a-13:0/i-19:0) => PG(a-13:0/i-19:0) + Phosphate; catalysed by Phosphatidylglycerophosphatase and protein-tyrosine phosphatase 1 (PTPMT1)
7. PG(a-13:0/i-19:0) + CDP-DG(i-24:0/i-19:0) => Cytidine monophosphate + CL(a-13:0/i-19:0/i-24:0/i-19:0); catalysed by Cardiolipin synthase (CRLS1)

Linked pathways
Glycolysis via Dihydroxyacetone phosphate

Proteins
Phosphatidate cytidylyltransferase 2 (CDS2, O95674); Cardiolipin synthase (CRLS1, Q9UJA2); CDP-diacylglycerol--glycerol-3-phosphate 3-phosphatidyltransferase, mitochondrial (PGS1, Q32NB8); Glycerol-3-phosphate acyltransferase 1, mitochondrial (GPAM, Q9HCL2); Glycerol-3-phosphate dehydrogenase [NAD(+)], cytoplasmic (GPD1, P21695); Phosphatidylglycerophosphatase and protein-tyrosine phosphatase 1 (PTPMT1, Q8WUK0); 1-acyl-sn-glycerol-3-phosphate acyltransferase epsilon (AGPAT5, Q9NUQ2)

Metabolites
Anteisotridecanoyl-CoA; CDP-DG(a-13:0/i-19:0); CDP-DG(i-24:0/i-19:0); CL(a-13:0/i-19:0/i-24:0/i-19:0); Coenzyme A; Cytidine monophosphate; Cytidine triphosphate; Dihydroxyacetone phosphate; Glycerol 3-phosphate; Hydrogen Ion; Isononadecanoyl-CoA; LPA(a-13:0/0:0); NAD; NADH; PA(a-13:0/i-19:0); PG(a-13:0/i-19:0); PGP(a-13:0/i-19:0); Phosphate; Pyrophosphate; Water

References
PMID 16678169, PMID 21173190, PMID 22409430, PMID 18238778, PMID 16460752, PMID 24549054, PMID 7772607, PMID 14702039, PMID 17974005